One subsystem of Lactobacillus plantarum strain UBA4900 (Tjmoutinho/Lactobacillus), a genome-scale metabolic model of Lactiplantibacillus plantarum: 3 reactions and 2 genes.
The model file names no subsystems; reactions are grouped by the subsystem or pathway that their identifiers have in BiGG, VMH, KEGG or MetaCyc, so a group may be only a fragment of its pathway.

1. L-3-Aminobutyryl-CoA ammonia-lyase, EC 4.3.1.14
   L-3-Aminobutyryl-CoA <-> NH3 + H+ + Crotonyl-CoA  (cytosol)
   Genes: 1590_._592_._peg_._1385

2. 6-Amino-2-oxohexanoate cyclation
   2-Oxo-6-aminocaproate -> H2O + H+ + delta1-Piperideine-2-carboxylate  (cytosol)

3. N2-(D-1-carboxylethyl)-L-lysine:NADP+ oxidoreductase (L-lysine-forming), EC 1.5.1.16
   H2O + NADP + Lysopine <-> NADPH + Pyruvate + L-Lysine + H+  (cytosol)
   Genes: 1590_._592_._peg_._957

Genes: 1590_._592_._peg_._1385, 1590_._592_._peg_._957

Subsystem: Lysine degradation